Organism: Rattus norvegicus
Category: Metabolic

Summary:
A triglyceride (TG, triacylglycerol, TAG, or triacylglyceride) is an ester derived from glycerol and three fatty acids. Triglycerides are the main constituents of body fat in humans and other animals, as well as vegetable fat. They are also present in the blood to enable the bidirectional transference of adipose fat and blood glucose from the liver, and are a major component of human skin oils (Wikipedia). De novo biosynthesis of triglycerides is also known as the phosphatidic acid pathway, and it is mainly associated with the liver and adipose tissue. All membrane-localized enzymes are coloured dark green in the image. First, dihydroxyacetone phosphate (or glycerone phosphate) from glycolysis is used by the cytosolic enzyme glycerol-3-phosphate dehydrogenase [NAD(+)] to synthesize sn-glycerol 3-phosphate. Second, the mitochondrial outer membrane enzyme glycerol-3-phosphate acyltransferase esterifies an acyl-group to the sn-1 position of sn-glycerol 3-phosphate to form 1-acyl-sn-glycerol 3-phosphate (lysophosphatidic acid or LPA). The next three steps are localized to the endoplasmic reticulum membrane. The enzyme 1-acyl-sn-glycerol-3-phosphate acyltransferase converts LPA into phosphatidic acid (1,2-diacyl-sn-glycerol 3-phosphate) by esterifying an acyl-group to the sn-2 position of the glycerol backbone. Next, magnesium-dependent phosphatidate phosphatase catalyzes the conversion of phosphatidic acid into diacylglycerol. Last, the enzyme diacylglycerol O-acyltransferase synthesizes triacylglycerol from diacylglycerol and a fatty acyl-CoA.

Steps:
1. NADH + Dihydroxyacetone phosphate + Hydrogen Ion => NAD + Glycerol 3-phosphate; enzyme: Glycerol-3-phosphate dehydrogenase [NAD(+)], cytoplasmic (Gpd1l)
2. Decanoyl-CoA + Glycerol 3-phosphate => Coenzyme A + LPA(10:0/0:0); enzyme: Glycerol-3-phosphate acyltransferase 2, mitochondrial (Gpat2)
3. Transport: LPA(10:0/0:0) [Mitochondrial Outer Membrane] => LPA(10:0/0:0) [Endoplasmic Reticulum Membrane]
4. LPA(10:0/0:0) + Octanoyl-CoA => Coenzyme A + PA(10:0/8:0); enzyme: 1-acylglycerol-3-phosphate O-acyltransferase 1
5. Water + PA(10:0/8:0) => DG(10:0/8:0/0:0) + Phosphate; enzyme: Lipin 2
6. Isopentadecanoyl-CoA + DG(10:0/8:0/0:0) => Coenzyme A + TG(10:0/8:0/i-15:0); enzyme: Diacylglycerol O-acyltransferase (Dgat1)

Linked pathways:
Glycolysis via Dihydroxyacetone phosphate

Proteins:
Glycerol-3-phosphate dehydrogenase [NAD(+)] (Gpd1l, D3ZAP9); Glycerol-3-phosphate acyltransferase 2, mitochondrial (Gpat2, D3ZI76); 1-acylglycerol-3-phosphate O-acyltransferase 1; Lipin 2; Diacylglycerol O-acyltransferase 1 (Dgat1, Q9ERM3)

Metabolites:
Coenzyme A; DG(10:0/8:0/0:0); Decanoyl-CoA; Dihydroxyacetone phosphate; Glycerol 3-phosphate; Hydrogen Ion; Isopentadecanoyl-CoA; LPA(10:0/0:0); NAD; NADH; Octanoyl-CoA; PA(10:0/8:0); Phosphate; TG(10:0/8:0/i-15:0); Water

Pathway: De Novo Triacylglycerol Biosynthesis TG(10:0/8:0/i-15:0) (SMP0105056, PW106097)